blankName (saracardoso/Metabolic_Models): Fatty acid activation (cytosolic)
Organism: Homo sapiens
67 reactions and 17 genes.

- AMP + butyryl-CoA + PPi <-> ATP + butyrate + CoA in the cytosol. MAR00156 (EC 6.2.1.2), encoded by ACSM3 or ACSM2B or ACSM1 or ACSM5 or ACSM2A or ACSM4. KEGG R01176; MetaNetX MNXR106508.
- AMP + pentanoyl-CoA + PPi <-> ATP + CoA + valeric acid in the cytosol. MAR00165 (EC 6.2.1.2), encoded by ACSM3 or ACSM2B or ACSM1 or ACSM5 or ACSM2A or ACSM4.
- AMP + hexanoyl-CoA + PPi <-> ATP + CoA + hexanoic acid in the cytosol. MAR00168 (EC 6.2.1.2), encoded by ACSM3 or ACSM2B or ACSM1 or ACSM5 or ACSM2A or ACSM4.
- AMP + heptanoyl-CoA + PPi -> ATP + CoA + heptylic acid in the cytosol. MAR00171 (EC 6.2.1.2), encoded by ACSM3 or ACSM2B or ACSM1 or ACSM5 or ACSM2A or ACSM4. Closed in the default model.
- AMP + octanoyl-CoA + PPi <-> ATP + CoA + octanoic acid in the cytosol. MAR00174 (EC 6.2.1.2), encoded by ACSM3 or ACSM2B or ACSM1 or ACSM5 or ACSM2A or ACSM4.
- AMP + nonanoyl-CoA + PPi -> ATP + CoA + nonanoic acid in the cytosol. MAR00177 (EC 6.2.1.2), encoded by ACSM3 or ACSM2B or ACSM1 or ACSM5 or ACSM2A or ACSM4. Closed in the default model.
- AMP + decanoyl-CoA + PPi <-> ATP + CoA + decanoic acid in the cytosol. MAR00180 (EC 6.2.1.2), encoded by ACSM3 or ACSM2B or ACSM1 or ACSM5 or ACSM2A or ACSM4.
- AMP + PPi + undecanoyl-CoA -> ATP + CoA + undecylic acid in the cytosol. MAR00184 (EC 6.2.1.2), encoded by ACSM3 or ACSM2B or ACSM1 or ACSM5 or ACSM2A or ACSM4. Closed in the default model.
- AMP + lauroyl-CoA + PPi -> ATP + CoA + lauric acid in the cytosol. MAR00188 (EC 6.2.1.3), encoded by ACSL4 or ACSBG1 or ACSL3 or ACSBG2 or SLC27A2 or ACSL1 or ACSL6 or ACSL5 or MEIKIN. Closed in the default model.
- AMP + PPi + tridecanoyl-CoA <-> ATP + CoA + tridecylic acid in the cytosol. MAR00192 (EC 6.2.1.3), encoded by ACSL4 or ACSBG1 or ACSL3 or ACSBG2 or SLC27A2 or ACSL1 or ACSL6 or ACSL5 or MEIKIN.
- AMP + myristoyl-CoA + PPi <-> ATP + CoA + myristic acid in the cytosol. MAR00196 (EC 6.2.1.3), encoded by ACSL4 or ACSBG1 or ACSL3 or ACSBG2 or SLC27A2 or ACSL1 or ACSL6 or ACSL5 or MEIKIN. MetaNetX MNXR99145.
- (9E)-tetradecenoic acid + ATP + CoA -> (9E)-tetradecenoyl-CoA + AMP + PPi in the cytosol. MAR00200 (EC 6.2.1.3), encoded by ACSL4 or ACSBG1 or ACSL3 or ACSBG2 or SLC27A2 or ACSL1 or ACSL6 or ACSL5 or MEIKIN. Closed in the default model.
- (7Z)-tetradecenoic acid + ATP + CoA -> (7Z)-tetradecenoyl-CoA + AMP + PPi in the cytosol. MAR00204 (EC 6.2.1.3), encoded by ACSL4 or ACSBG1 or ACSL3 or ACSBG2 or SLC27A2 or ACSL1 or ACSL6 or ACSL5 or MEIKIN. Closed in the default model.
- 5-tetradecenoyl-CoA + AMP + PPi <-> ATP + CoA + physeteric acid in the cytosol. MAR00209 (EC 6.2.1.3), encoded by ACSL4 or ACSBG1 or ACSL3 or ACSBG2 or SLC27A2 or ACSL1 or ACSL6 or ACSL5 or MEIKIN.
- AMP + pentadecanoyl-CoA + PPi <-> ATP + CoA + pentadecylic acid in the cytosol. MAR00213 (EC 6.2.1.3), encoded by ACSL4 or ACSBG1 or ACSL3 or ACSBG2 or SLC27A2 or ACSL1 or ACSL6 or ACSL5 or MEIKIN. MetaNetX MNXR99150.
- AMP + palmitoyl-CoA + PPi <-> ATP + CoA + palmitate in the cytosol. MAR00217 (EC 6.2.1.3), encoded by ACSL4 or ACSBG1 or ACSL3 or ACSBG2 or SLC27A2 or ACSL1 or ACSL6 or ACSL5 or MEIKIN. PMID 8584017, 10548543, 17379924, 17681178, 10548543. KEGG R01280; MetaNetX MNXR99153.
- AMP + palmitoleoyl-CoA + PPi <-> ATP + CoA + palmitolate in the cytosol. MAR00226 (EC 6.2.1.3), encoded by ACSL4 or ACSBG1 or ACSL3 or ACSBG2 or SLC27A2 or ACSL1 or ACSL6 or ACSL5 or MEIKIN. PMID 8584017, 9784915, 10479480.
- 7-hexadecenoyl-CoA + AMP + PPi -> 7-palmitoleic acid + ATP + CoA in the cytosol. MAR00233 (EC 6.2.1.3), encoded by ACSL4 or ACSBG1 or ACSL3 or ACSBG2 or SLC27A2 or ACSL1 or ACSL6 or ACSL5 or MEIKIN. Closed in the default model.
- AMP + heptadecanoyl-CoA + PPi <-> ATP + CoA + margaric acid in the cytosol. MAR00237 (EC 6.2.1.3), encoded by ACSL4 or ACSBG1 or ACSL3 or ACSBG2 or SLC27A2 or ACSL1 or ACSL6 or ACSL5 or MEIKIN.
- (10Z)-heptadecenoic acid + ATP + CoA <-> (10Z)-heptadecenoyl-CoA + AMP + PPi in the cytosol. MAR00241 (EC 6.2.1.3), encoded by ACSL4 or ACSBG1 or ACSL3 or ACSBG2 or SLC27A2 or ACSL1 or ACSL6 or ACSL5 or MEIKIN.
- 9-heptadecenoyl-CoA + AMP + PPi -> 9-heptadecylenic acid + ATP + CoA in the cytosol. MAR00245 (EC 6.2.1.3), encoded by ACSL4 or ACSBG1 or ACSL3 or ACSBG2 or SLC27A2 or ACSL1 or ACSL6 or ACSL5 or MEIKIN. Closed in the default model.
- AMP + PPi + stearoyl-CoA <-> ATP + CoA + stearate in the cytosol. MAR00249 (EC 6.2.1.3), encoded by ACSL4 or ACSBG1 or ACOT2 or ACSL3 or ACSBG2 or SLC27A2 or ACSL1 or ACSL6 or ACOT4 or ACSL5 or MEIKIN. PMID 8584017.
- (13Z)-octadecenoic acid + ATP + CoA -> (13Z)-octadecenoyl-CoA + AMP + PPi in the cytosol. MAR00255 (EC 6.2.1.3), encoded by ACSL4 or ACSBG1 or ACSL3 or ACSBG2 or SLC27A2 or ACSL1 or ACSL6 or ACSL5 or MEIKIN. Closed in the default model.
- (13Z)-octadecenoyl-CoA + AMP + PPi -> (7Z)-octadecenoic acid + ATP + CoA in the cytosol. MAR00271 (EC 6.2.1.3), encoded by ACSL4 or ACSBG1 or ACSL3 or ACSBG2 or SLC27A2 or ACSL1 or ACSL6 or ACSL5 or MEIKIN. Closed in the default model.
- AMP + cis-vaccenoyl-CoA + PPi <-> ATP + cis-vaccenic acid + CoA in the cytosol. MAR00259 (EC 6.2.1.3), encoded by ACSL4 or ACSBG1 or ACSL3 or ACSBG2 or SLC27A2 or ACSL1 or ACSL6 or ACSL5 or MEIKIN.
- ATP + CoA + oleate -> AMP + oleoyl-CoA + PPi in the cytosol. MAR00263 (EC 6.2.1.3), encoded by ACSL4 or ACSBG1 or ACSL3 or ACSBG2 or SLC27A2 or ACSL1 or ACSL6 or ACSL5 or MEIKIN. PMID 8584017. MetaNetX MNXR99168. Closed in the default model.
- (9E)-octadecenoyl-CoA + AMP + PPi -> ATP + CoA + elaidate in the cytosol. MAR00267 (EC 6.2.1.3), encoded by ACSL4 or ACSBG1 or ACSL3 or ACSBG2 or SLC27A2 or ACSL1 or ACSL6 or ACSL5 or MEIKIN. Closed in the default model.
- (6Z,9Z)-octadecadienoic acid + ATP + CoA -> (6Z,9Z)-octadecadienoyl-CoA + AMP + PPi in the cytosol. MAR00275 (EC 6.2.1.3), encoded by ACSL4 or ACSBG1 or ACSL3 or ACSBG2 or SLC27A2 or ACSL1 or ACSL6 or ACSL5 or MEIKIN. Closed in the default model.
- AMP + nonadecanoyl-CoA + PPi <-> ATP + CoA + nonadecylic acid in the cytosol. MAR00279 (EC 6.2.1.3), encoded by ACSL4 or ACSBG1 or ACSL3 or ACSBG2 or SLC27A2 or ACSL1 or ACSL6 or ACSL5 or MEIKIN.
- AMP + eicosanoyl-CoA + PPi -> ATP + CoA + eicosanoate in the cytosol. MAR00283 (EC 6.2.1.3), encoded by ACSL4 or ACSBG1 or ACSL3 or ACSBG2 or SLC27A2 or ACSL1 or ACSL6 or ACSL5 or MEIKIN. Rhea 46211, 46208; MetaNetX MNXR99181. Closed in the default model.
- (13Z)-eicosenoic acid + ATP + CoA <-> (13Z)-eicosenoyl-CoA + AMP + PPi in the cytosol. MAR00289 (EC 6.2.1.3), encoded by ACSL4 or ACSBG1 or ACSL3 or ACSBG2 or SLC27A2 or ACSL1 or ACSL6 or ACSL5 or MEIKIN.
- (11Z)-eicosenoyl-CoA + AMP + PPi <-> ATP + cis-gondoic acid + CoA in the cytosol. MAR00293 (EC 6.2.1.3), encoded by ACSL4 or ACSBG1 or ACSL3 or ACSBG2 or SLC27A2 or ACSL1 or ACSL6 or ACSL5 or MEIKIN.
- 9-eicosenoic acid + ATP + CoA <-> 9-eicosenoyl-CoA + AMP + PPi in the cytosol. MAR00297 (EC 6.2.1.3), encoded by ACSL4 or ACSBG1 or ACSL3 or ACSBG2 or SLC27A2 or ACSL1 or ACSL6 or ACSL5 or MEIKIN.
- (8Z,11Z)-eicosadienoyl-CoA + AMP + PPi -> 8,11-eicosadienoic acid + ATP + CoA in the cytosol. MAR00301 (EC 6.2.1.3), encoded by ACSL4 or ACSBG1 or ACSL3 or ACSBG2 or SLC27A2 or ACSL1 or ACSL6 or ACSL5 or MEIKIN. Closed in the default model.
- (5Z,8Z,11Z)-eicosatrienoyl-CoA + AMP + PPi <-> ATP + CoA + mead acid in the cytosol. MAR00305 (EC 6.2.1.3), encoded by ACSL4 or ACSBG1 or ACSL3 or ACSBG2 or SLC27A2 or ACSL1 or ACSL6 or ACSL5 or MEIKIN.
- AMP + heneicosanoyl-CoA + PPi <-> ATP + CoA + henicosanoic acid in the cytosol. MAR00309 (EC 6.2.1.3), encoded by ACSL4 or ACSBG1 or ACSL3 or ACSBG2 or SLC27A2 or ACSL1 or ACSL6 or ACSL5 or MEIKIN.
- AMP + docosanoyl-CoA + PPi <-> ATP + behenic acid + CoA in the cytosol. MAR00313 (EC 6.2.1.3), encoded by ACSL4 or ACSBG1 or ACSL3 or ACSBG2 or SLC27A2 or ACSL1 or ACSL6 or ACSL5 or MEIKIN.
- (13Z)-docosenoyl-CoA + AMP + PPi <-> ATP + cis-erucic acid + CoA in the cytosol. MAR00319 (EC 6.2.1.3), encoded by ACSL4 or ACSBG1 or ACSL3 or ACSBG2 or SLC27A2 or ACSL1 or ACSL6 or ACSL5 or MEIKIN.
- (11Z)-docosenoyl-CoA + AMP + PPi <-> ATP + cis-cetoleic acid + CoA in the cytosol. MAR00323 (EC 6.2.1.3), encoded by ACSL4 or ACSBG1 or ACSL3 or ACSBG2 or SLC27A2 or ACSL1 or ACSL6 or ACSL5 or MEIKIN.
- AMP + PPi + tricosanoyl-CoA <-> ATP + CoA + tricosanoic acid in the cytosol. MAR00327 (EC 6.2.1.3), encoded by ACSL4 or ACSBG1 or ACSL3 or ACSBG2 or SLC27A2 or ACSL1 or ACSL6 or ACSL5 or MEIKIN.
- AMP + PPi + tetracosanoyl-CoA -> ATP + CoA + lignocerate in the cytosol. MAR00331 (EC 6.2.1.3), encoded by ACSL4 or ACSBG1 or ACSL3 or ACSBG2 or SLC27A2 or ACSL1 or ACSL6 or ACSL5 or MEIKIN. Closed in the default model.
- (15Z)-tetracosenoyl-CoA + AMP + PPi <-> ATP + CoA + nervonic acid in the cytosol. MAR00337 (EC 6.2.1.3), encoded by ACSL4 or ACSBG1 or ACSL3 or ACSBG2 or SLC27A2 or ACSL1 or ACSL6 or ACSL5 or MEIKIN.
- AMP + hexacosanoyl-CoA + PPi <-> ATP + cerotic acid + CoA in the cytosol. MAR00341 (EC 6.2.1.3), encoded by ACSL4 or ACSBG1 or ACSL3 or ACSBG2 or SLC27A2 or ACSL1 or ACSL6 or ACSL5 or MEIKIN.
- AMP + hexacosenoyl-CoA + PPi <-> ATP + CoA + ximenic acid in the cytosol. MAR00345 (EC 6.2.1.3), encoded by ACSL4 or ACSBG1 or ACSL3 or ACSBG2 or SLC27A2 or ACSL1 or ACSL6 or ACSL5 or MEIKIN.
- AMP + linolenoyl-CoA + PPi <-> ATP + CoA + linolenate in the cytosol. MAR00349 (EC 6.2.1.3), encoded by ACSL4 or ACSBG1 or ACSL3 or ACSBG2 or SLC27A2 or ACSL1 or ACSL6 or ACSL5 or MEIKIN.
- (6Z,9Z,12Z,15Z)-octadecatetraenoyl-CoA + AMP + PPi <-> ATP + CoA + stearidonic acid in the cytosol. MAR00353 (EC 6.2.1.3), encoded by ACSL4 or ACSBG1 or ACSL3 or ACSBG2 or SLC27A2 or ACSL1 or ACSL6 or ACSL5 or MEIKIN.
- (8Z,11Z,14Z,17Z)-eicosatetraenoyl-CoA + AMP + PPi <-> ATP + CoA + omega-3-arachidonic acid in the cytosol. MAR00357 (EC 6.2.1.3), encoded by ACSL4 or ACSBG1 or ACSL3 or ACSBG2 or SLC27A2 or ACSL1 or ACSL6 or ACSL5 or MEIKIN.
- (5Z,8Z,11Z,14Z,17Z)-eicosapentaenoyl-CoA + AMP + PPi <-> ATP + CoA + EPA in the cytosol. MAR00361 (EC 6.2.1.3), encoded by ACSL4 or ACSBG1 or ACSL3 or ACSBG2 or SLC27A2 or ACSL1 or ACSL6 or ACSL5 or MEIKIN. PMID 10479480, 9784915, 10479480, 9784915.
- (7Z,10Z,13Z,16Z,19Z)-docosapentaenoyl-CoA + AMP + PPi <-> ATP + CoA + DPA in the cytosol. MAR00365 (EC 6.2.1.3), encoded by ACSL4 or ACSBG1 or ACSL3 or ACSBG2 or SLC27A2 or ACSL1 or ACSL6 or ACSL5 or MEIKIN.
- (9Z,12Z,15Z,18Z,21Z)-TPA + ATP + CoA -> (9Z,12Z,15Z,18Z,21Z)-tetracosapentaenoyl-CoA + AMP + PPi in the cytosol. MAR00369 (EC 6.2.1.3), encoded by ACSL4 or ACSBG1 or ACSL3 or ACSBG2 or SLC27A2 or ACSL1 or ACSL6 or ACSL5 or MEIKIN. Closed in the default model.
- (6Z,9Z,12Z,15Z,18Z,21Z)-THA + ATP + CoA <-> (6Z,9Z,12Z,15Z,18Z,21Z)-tetracosahexaenoyl-CoA + AMP + PPi in the cytosol. MAR00373 (EC 6.2.1.3), encoded by ACSL4 or ACSBG1 or ACSL3 or ACSBG2 or SLC27A2 or ACSL1 or ACSL6 or ACSL5 or MEIKIN. PMID 9784915, 9784915.
- (4Z,7Z,10Z,13Z,16Z,19Z)-docosahexaenoyl-CoA + AMP + PPi <-> ATP + CoA + DHA in the cytosol. MAR00377 (EC 6.2.1.3), encoded by ACSL4 or ACSBG1 or ACSL3 or ACSBG2 or SLC27A2 or ACSL1 or ACSL6 or ACSL5 or MEIKIN.
- (11Z,14Z,17Z)-eicosatrienoic acid + ATP + CoA <-> (11Z,14Z,17Z)-eicosatrienoyl-CoA + AMP + PPi in the cytosol. MAR00381 (EC 6.2.1.3), encoded by ACSL4 or ACSBG1 or ACSL3 or ACSBG2 or SLC27A2 or ACSL1 or ACSL6 or ACSL5 or MEIKIN.
- 13,16,19-docosatrienoic acid + ATP + CoA <-> 13,16,19-docosatrienoyl-CoA + AMP + PPi in the cytosol. MAR00385 (EC 6.2.1.3), encoded by ACSL4 or ACSBG1 or ACSL3 or ACSBG2 or SLC27A2 or ACSL1 or ACSL6 or ACSL5 or MEIKIN.
- 10,13,16,19-docosatetraenoic acid + ATP + CoA -> 10,13,16,19-docosatetraenoyl-CoA + AMP + PPi in the cytosol. MAR00389 (EC 6.2.1.3), encoded by ACSL4 or ACSBG1 or ACSL3 or ACSBG2 or SLC27A2 or ACSL1 or ACSL6 or ACSL5 or MEIKIN. Closed in the default model.
- 12,15,18,21-tetracosatetraenoic acid + ATP + CoA -> 12,15,18,21-tetracosatetraenoyl-CoA + AMP + PPi in the cytosol. MAR00393 (EC 6.2.1.3), encoded by ACSL4 or ACSBG1 or ACSL3 or ACSBG2 or SLC27A2 or ACSL1 or ACSL6 or ACSL5 or MEIKIN. Closed in the default model.
- AMP + linoleoyl-CoA + PPi -> ATP + CoA + linoleate in the cytosol. MAR00397 (EC 6.2.1.3), encoded by ACSL4 or ACSBG1 or ACSL3 or ACSBG2 or SLC27A2 or ACSL1 or ACSL6 or ACSL5 or MEIKIN. PMID 8584017. MetaNetX MNXR99175. Closed in the default model.
- AMP + gamma-linolenoyl-CoA + PPi <-> ATP + CoA + gamma-linolenate in the cytosol. MAR00401 (EC 6.2.1.3), encoded by ACSL4 or ACSBG1 or ACSL3 or ACSBG2 or SLC27A2 or ACSL1 or ACSL6 or ACSL5 or MEIKIN. PMID 8584017.
- AMP + dihomo-gamma-linolenoyl-CoA + PPi <-> ATP + CoA + dihomo-gamma-linolenate in the cytosol. MAR00405 (EC 6.2.1.3), encoded by ACSL4 or ACSBG1 or ACSL3 or ACSBG2 or SLC27A2 or ACSL1 or ACSL6 or ACSL5 or MEIKIN.
- AMP + arachidonyl-CoA + PPi -> arachidonate + ATP + CoA in the cytosol. MAR00409 (EC 6.2.1.3), encoded by ACSL4 or ACSBG1 or ACSL3 or ACSBG2 or SLC27A2 or ACSL1 or ACSL6 or ACSL5 or MEIKIN. PMID 8584017, 12525535, 11889465. KEGG R01598; MetaNetX MNXR99183. Closed in the default model.
- (7Z,10Z,13Z,16Z)-docosatetraenoyl-CoA + AMP + PPi <-> adrenic acid + ATP + CoA in the cytosol. MAR00413 (EC 6.2.1.3), encoded by ACSL4 or ACSBG1 or ACSL3 or ACSBG2 or SLC27A2 or ACSL1 or ACSL6 or ACSL5 or MEIKIN.
- (9Z,12Z,15Z,18Z)-TTA + ATP + CoA -> (9Z,12Z,15Z,18Z)-tetracosatetraenoyl-CoA + AMP + PPi in the cytosol. MAR00417 (EC 6.2.1.3), encoded by ACSL4 or ACSBG1 or ACSL3 or ACSBG2 or SLC27A2 or ACSL1 or ACSL6 or ACSL5 or MEIKIN. Closed in the default model.
- (6Z,9Z,12Z,15Z,18Z)-TPA + ATP + CoA <-> (6Z,9Z,12Z,15Z,18Z)-tetracosapentaenoyl-CoA + AMP + PPi in the cytosol. MAR00421 (EC 6.2.1.3), encoded by ACSL4 or ACSBG1 or ACSL3 or ACSBG2 or SLC27A2 or ACSL1 or ACSL6 or ACSL5 or MEIKIN. PMID 10479480, 9784915, 10479480, 9784915.
- (4Z,7Z,10Z,13Z,16Z)-DPA + ATP + CoA -> (4Z,7Z,10Z,13Z,16Z)-docosapentaenoyl-CoA + AMP + PPi in the cytosol. MAR00425 (EC 6.2.1.3), encoded by ACSL4 or ACSBG1 or ACSL3 or ACSBG2 or SLC27A2 or ACSL1 or ACSL6 or ACSL5 or MEIKIN. Closed in the default model.
- (11Z,14Z)-eicosadienoic acid + ATP + CoA <-> (11Z,14Z)-eicosadienoyl-CoA + AMP + PPi in the cytosol. MAR00429 (EC 6.2.1.3), encoded by ACSL4 or ACSBG1 or ACSL3 or ACSBG2 or SLC27A2 or ACSL1 or ACSL6 or ACSL5 or MEIKIN.
- (13Z,16Z)-docosadienoic acid + ATP + CoA -> (13Z,16Z)-docosadienoyl-CoA + AMP + PPi in the cytosol. MAR00433 (EC 6.2.1.3), encoded by ACSL4 or ACSBG1 or ACSL3 or ACSBG2 or SLC27A2 or ACSL1 or ACSL6 or ACSL5 or MEIKIN. Closed in the default model.
- 10,13,16-docosatrienoyl-CoA + AMP + PPi -> 10,13,16-docosatriynoic acid + ATP + CoA in the cytosol. MAR00437 (EC 6.2.1.3), encoded by ACSL4 or ACSBG1 or ACSL3 or ACSBG2 or SLC27A2 or ACSL1 or ACSL6 or ACSL5 or MEIKIN. Closed in the default model.